KBase model GCF_000021865.1, a genome-scale metabolic model of Rhodobacter capsulatus SB 1003: subsystems with one or two reactions
The model file names no subsystems; reactions are grouped by the subsystem or pathway that their identifiers have in BiGG, VMH, KEGG or MetaCyc, so a group may be only a fragment of its pathway.

Biosynthesis of siderophore group nonribosomal peptides
1. Isochorismate pyruvate-hydrolase, EC 3.3.2.1
   H2O + Isochorismate => Pyruvate + 2,3-Dihydroxy-2,3-dihydrobenzoate  (cytosol)
   Genes: RCAP_RS15480

Benzoate degradation
1. (S)-3-Hydroxybutanoyl-CoA:NADP+ oxidoreductase, EC 1.1.1.157
   NADP + (S)-3-Hydroxybutyryl-CoA <=> NADPH + H+ + Acetoacetyl-CoA  (cytosol)
   Genes: RCAP_RS00710
2. 4-Carboxymuconolactone carboxy-lyase, EC 4.1.1.44
   H+ + 4-Carboxymuconolactone => CO2 + 3-oxoadipate-enol-lactone  (cytosol)
   Genes: RCAP_RS07590

glycerol-3-phosphate to cytochrome bo oxidase electron transfer
1. sn-glycerol 3-phosphate:ubiquinone-8 oxidoreductase, EC 1.1.5.3, 1.1.99.5
   Glycerol-3-phosphate + Ubiquinone-8 => Glycerone-phosphate + Ubiquinol-8  (cytosol)
   Genes: glpD
2. anaerobic glycerol-3-phosphate dehydrogenase, EC 1.1.5.3, 1.1.99.5
   Glycerol-3-phosphate + 2-Demethylmenaquinone 8 => Glycerone-phosphate + 2-Demethylmenaquinol 8  (cytosol)
   Genes: glpD

superpathway of (Kdo)2-lipid A biosynthesis
1. D-arabinose-5-phosphate aldose-ketose-isomerase, EC 5.3.1.13
   D-Arabinose5-phosphate <=> D-Ribulose5-phosphate  (cytosol)
   Genes: RCAP_RS00570

(aminomethyl)phosphonate degradation
1. diphosphate phosphohydrolase, EC 3.6.1.1
   H2O + PPi => 2 Phosphate + H+  (cytosol)
   Genes: RCAP_RS12260

Tryptophan metabolism
1. 3-Hydroxy-L-kynurenine hydrolase, EC 3.7.1.3
   H2O + 3-Hydroxy-L-kynurenine => L-Alanine + H+ + 3-Hydroxyanthranilate  (cytosol)
   Genes: kynU
2. L-tryptophan indole-lyase (deaminating; pyruvate-forming), EC 4.1.99.1
   H2O + L-Tryptophan => NH3 + Pyruvate + indol  (cytosol)
   Genes: RCAP_RS02610 and RCAP_RS11415

Cysteine Metabolism
1. O3-acetyl-L-serine:thiosulfate 2-amino-2-carboxyethyltransferase (reducing, L-cysteine-forming), EC 2.5.1.47, 2.5.1.49
   H2S2O3 + O-Acetyl-L-serine + trdrd => Acetate + H+ + Sulfite + L-Cysteine + trdox  (cytosol)
   Genes: RCAP_RS14600 and cysK

Taurine and hypotaurine metabolism
1. ATP:acetate phosphotransferase, EC 2.7.2.1, 2.7.2.15
   ATP + Acetate <=> ADP + Acetylphosphate  (cytosol)
   Genes: RCAP_RS04175 and RCAP_RS10960 and RCAP_RS16665
2. acetyl-CoA:phosphate acetyltransferase, EC 2.3.1.8
   Phosphate + Acetyl-CoA <=> CoA + Acetylphosphate  (cytosol)
   Genes: RCAP_RS04170

Polycyclic aromatic hydrocarbon degradation
1. 1-hydroxy-2-naphthoate,NADH:oxygen oxidoreductase (2-hydroxylating, decarboxylating), EC 1.14.13.1, 1.14.13.135
   NADH + O2 + 2 H+ + 1-Hydroxy-2-naphthoate => H2O + NAD + CO2 + 1,2-Naphthalenediol  (cytosol)
   Genes: RCAP_RS12010

Transport, Vacuolar
1. H2Ot5
   H2O [cytosol] => H2O [extracellular space]

Inositol phosphate metabolism
1. 1D-myo-Inositol 1-phosphate phosphohydrolase, EC 3.1.3.25
   H2O + Inositol 1-phosphate => Phosphate + L-Inositol  (cytosol)
   Genes: RCAP_RS02470
2. 1D-myo-Inositol 4-phosphate phosphohydrolase, EC 3.1.3.25
   H2O + Inositol 4-phosphate => Phosphate + L-Inositol  (cytosol)
   Genes: RCAP_RS02470

Purine and Pyrimidine Biosynthesis
1. dihydroorotic acid (menaquinone-8), EC 1.3.3.1
   S-Dihydroorotate + Menaquinone 8 => Orotate + Menaquinol 8  (cytosol)
   Genes: RCAP_RS12970

Methane metabolism
1. D-Fructose-1,6-bisphosphate 1-phosphohydrolase, EC 3.1.3.11
   H2O + D-fructose-1,6-bisphosphate => Phosphate + D-fructose-6-phosphate  (cytosol)
   Genes: glpX or RCAP_RS09100
2. D-fructose-1,6-bisphosphate D-glyceraldehyde-3-phosphate-lyase (glycerone-phosphate-forming), EC 4.1.2.13
   D-fructose-1,6-bisphosphate <=> Glycerone-phosphate + Glyceraldehyde3-phosphate  (cytosol)
   Genes: fba or RCAP_RS08460

Phosphonate and phosphinate metabolism
1. 2-Phosphonoacetaldehyde phosphonohydrolase, EC 3.11.1.1
   H2O + Phosphonoacetaldehyde => Phosphate + H+ + Acetaldehyde  (cytosol)
   Genes: phnX

superpathway of phospholipid biosynthesis I (bacteria)
1. acyl-CoA:sn-glycerol-3-phosphate 1-O-acyltransferase, EC 2.3.1.15
   Glycerol-3-phosphate + strcoa => CoA + 1-octadecanoyl-sn-glycerol 3-phosphate  (cytosol)
   Genes: plsY and plsX

Peptidoglycan Metabolism
1. Undecaprenyl-diphospho-N-acetylmuramoyl-(N-acetylglucosamine)-, EC 6.3.1.2
   ATP + NH3 + Undecaprenyl-diphospho-N-acetylmuramoyl-(N-acetylglucosamine)-L-alanyl-D-glutamyl-L-lysyl-D-alanyl-D-alanine => ADP + Phosphate + H+ + Undecaprenyl-diphospho-N-acetylmuramoyl-(N-acetylglucosamine)-L-alanyl-D-glutaminyl-L-lysyl-D-alanyl-D-alanine  (cytosol)
   Genes: glnA

Transport, Outer Membrane Porin
1. FE3t4
   fe3 [extracellular space] => fe3 [cytosol]
   Genes: efeO and efeB
2. Potassium uptake, EC 1.A.1.-.-
   K+ [extracellular space] <=> K+ [cytosol]
   Genes: RCAP_RS14595

Galactose metabolism
1. ATP:D-tagatose-6-phosphate 1-phosphotransferase, EC 2.7.1.11, 2.7.1.144, 2.7.1.56
   ATP + D-Tagatose 6-phosphate <=> ADP + H+ + D-Tagatose 1,6-biphosphate  (cytosol)
   Genes: pfkB and RCAP_RS05680
2. UDPglucose 4-epimerase, EC 5.1.3.2
   UDP-glucose <=> UDP-galactose  (cytosol)
   Genes: galE and RCAP_RS09620

superoxide radicals degradation
1. Superoxide:superoxide oxidoreductase, EC 1.15.1.1
   2 H+ + 2 O2- => O2 + H2O2  (cytosol)
   Genes: RCAP_RS11420

superpathway of chorismate metabolism
1. GTP 7,8-8,9-dihydrolase, EC 3.5.4.16
   H2O + GTP => Formate + H+ + 7,8-Dihydroneopterin 3'-triphosphate  (cytosol)
   Genes: folE2
2. 1,4-dihydroxy-2-naphthoate octaprenyltransferase, EC 2.5.1.74
   1-4-Dihydroxy-2-naphthoate + Farnesylfarnesylgeraniol => CO2 + PPi + 2-Demethylmenaquinol 8  (cytosol)

choline-O-sulfate degradation
1. Choline sulfate sulfohydrolase, EC 3.1.6.6
   H2O + Choline sulfate => Sulfate + H+ + Choline  (cytosol)
   Genes: betC

Nitrogen metabolism
1. carbonate hydro-lyase (carbon-dioxide-forming), EC 4.2.1.1
   H+ + H2CO3 <=> H2O + CO2  (cytosol)
   Genes: RCAP_RS13410
2. reduced ferredoxin:dinitrogen oxidoreductase (ATP-hydrolysing), EC 1.18.6.1
   16 H2O + 16 ATP + N2 + 8 Reducedferredoxin <=> 16 ADP + 16 Phosphate + 2 NH3 + 6 H+ + 8 Oxidizedferredoxin + H2  (cytosol)
   Genes: anfG or nifH or nifD or nifK or nifH or anfD or anfK

Citric Acid Cycle
1. fumarate reductase, EC 1.3.99.1
   Fumarate + Menaquinol 8 <=> Succinate + Menaquinone 8  (cytosol)
   Genes: sdhA or (sdhC and sdhD) or (sdhB and sdhA)
2. fumarate reductase, EC 1.3.99.1
   Fumarate + 2-Demethylmenaquinol 8 <=> Succinate + 2-Demethylmenaquinone 8  (cytosol)
   Genes: sdhA or (sdhC and sdhD) or (sdhB and sdhA)

Dioxin degradation
1. salicylate,NADH:oxygen oxidoreductase (1-hydroxylating, decarboxylating), EC 1.14.13.1
   NADH + O2 + 2 H+ + SALC => H2O + NAD + CO2 + Catechol  (cytosol)
   Genes: RCAP_RS12010

Oxidoreduction of electron transfer metabolites
1. NADH dehydrogenase (ubiquinone-8 & 3.5 protons), EC 1.6.5.3
   NADH [cytosol] + 4.5 H+ [cytosol] + Ubiquinone-8 [cytosol] <=> NAD [cytosol] + 3.5 H+ [extracellular space] + Ubiquinol-8 [cytosol]
   Genes: RCAP_RS07515 and RCAP_RS07520 and RCAP_RS07610 and nuoH and RCAP_RS07535 and RCAP_RS07530 and nuoK and nuoF and RCAP_RS07595 and RCAP_RS07525 and nuoI and nuoG and nuoN and nuoL

rubber biosynthesis
1. Farnesyl diphosphate:Isopentenyl diphosphate farnesyl cistransferase, EC 2.5.1.-
   Isopentenyldiphosphate + Farnesyldiphosphate => PPi + H+ + trans,trans,cis-Geranylgeranyl diphosphate  (cytosol)
   Genes: uppS

Alanine and Aspartate Metabolism
1. D-Amino acid dehydrogenase, EC 1.4.99.1
   H2O + FAD + H+ + D-Alanine <=> NH3 + Pyruvate + FADH2  (cytosol)
   Genes: RCAP_RS07315

Phenylalanine metabolism
1. (S)-3-hydroxyacyl-CoA:NAD+ oxidoreductase, EC 1.1.1.157, 1.1.1.35
   NAD + 4 H+ + (3S)-3-Hydroxyadipyl-CoA <=> NADH + 3-Oxoadipyl-CoA  (cytosol)
   Genes: RCAP_RS02630
2. L-Phenylalanine:2-oxoglutarate aminotransferase, EC 2.6.1.1, 2.6.1.5, 2.6.1.57
   2-Oxoglutarate + L-Phenylalanine <=> L-Glutamate + Phenylpyruvate  (cytosol)
   Genes: (RCAP_RS15360 and hisC) or RCAP_RS15360

ATP biosynthesis
1. F(1)-ATPase, EC 3.6.3.14, 7.1.2.2
   ADP [cytosol] + Phosphate [cytosol] + 4 H+ [extracellular space] <=> H2O [cytosol] + ATP [cytosol] + 3 H+ [cytosol]
   Genes: atpA and RCAP_RS14685 and RCAP_RS03710 and atpD and RCAP_RS14695 and RCAP_RS14675

adenosylcobalamin biosynthesis II (aerobic)
1. S-adenosyl-L-methionine:uroporphyrinogen-III C-methyltransferase, EC 2.1.1.107
   S-Adenosyl-L-methionine + UroporphyrinogenIII <=> S-Adenosyl-homocysteine + H+ + Precorrin 1  (cytosol)
   Genes: cobA and cobA
2. S-adenosyl-L-methionine:precorrin-1 C-methyltransferase, EC 2.1.1.107
   S-Adenosyl-L-methionine + Precorrin 1 <=> S-Adenosyl-homocysteine + Precorrin 2  (cytosol)
   Genes: cobA and cobA

Butanoate metabolism
1. Acetoacetate:CoA ligase (AMP-forming), EC 6.2.1.16
   ATP + CoA + Acetoacetate => PPi + AMP + H+ + Acetoacetyl-CoA  (cytosol)
   Genes: RCAP_RS16950 and RCAP_RS15520 and RCAP_RS12060

aerobic respiration I (cytochrome c)
1. dihydronicotinamide adenine dinucleotide-coenzyme Q reductase, EC 1.6.5.2, 1.6.5.3, 1.6.5.9
   NADH + H+ + Ubiquinone-8 => NAD + Ubiquinol-8  (cytosol)
   Genes: RCAP_RS12800
2. fumarate reductase complex (i.e. FRD, involved in anaerobic respiration, repressed in aerobic respiration), EC 1.3.5.1, 1.3.99.1
   Succinate + Ubiquinone-8 <=> Fumarate + Ubiquinol-8  (cytosol)
   Genes: sdhA or (sdhC and sdhD) or (sdhB and sdhA)

enterobacterial common antigen biosynthesis
1. UDP-N-acetyl-D-glucosamine:undecaprenyl-phosphate N-acetyl-D-glucosamine phosphotransferase, EC 2.7.8.33
   UDP-N-acetylglucosamine + Undecaprenylphosphate <=> UMP + Undecaprenyl diphospho N-acetyl-glucosamine  (cytosol)
   Genes: RCAP_RS09600

Selenocompound metabolism
1. ATP:selenide, water phosphotransferase, EC 2.7.9.3
   H2O + ATP + Selenide <=> Phosphate + AMP + 2 H+ + Selenophosphate  (cytosol)
   Genes: selD

1,2-propanediol biosynthesis from lactate (engineered)
1. Propane-1,2-diol:NAD+ 1-oxidoreductase, EC 1.1.1.21
   NADP + 1,2-Propanediol <=> NADPH + H+ + Lactaldehyde  (cytosol)
   Genes: RCAP_RS10940

long-chain fatty acid activation
1. acyl-coenzyme A ligase, EC 6.2.1.3
   ATP + CoA + ocdca => PPi + AMP + H+ + strcoa  (cytosol)
   Genes: RCAP_RS16950 and RCAP_RS15520 and RCAP_RS12060
2. acyl-coenzyme A ligase, EC 6.2.1.3
   ATP + CoA + Myristic acid => PPi + AMP + H+ + Myristoyl-CoA  (cytosol)
   Genes: RCAP_RS16950 and RCAP_RS15520 and RCAP_RS12060

L-valine degradation I
1. isobutyryl-CoA dehydrogenase, EC 1.3.8.-
   FADH2 + Methacrylyl-CoA => FAD + H+ + Isobutyryl-CoA  (cytosol)
   Genes: RCAP_RS07750

Valine, leucine, and isoleucine metabolism
1. 3-Hydroxy-2-methylpropanoate:NAD+ oxidoreductase, EC 1.1.1.31
   NAD + 3-Hydroxyisobutyrate <=> NADH + H+ + 3-Oxo-2-methylpropanoate  (cytosol)
   Genes: mmsB or RCAP_RS02630

Carbon fixation pathways in prokaryotes
1. Succinate:(acceptor) oxidoreductase, EC 1.3.99.1
   Fumarate + FADH2 => FAD + Succinate + H+  (cytosol)
   Genes: sdhC or sdhD or (sdhB and sdhA)

superpathway of cytosolic glycolysis (plants), pyruvate dehydrogenase and TCA cycle
1. 2-Oxoglutarate dehydrogenase complex, EC 1.2.1.M9, 1.2.4.2, 1.8.1.4
   NAD + CoA + 2-Oxoglutarate <=> NADH + CO2 + Succinyl-CoA  (cytosol)
   Genes: RCAP_RS03635 or lpdA or odhB

Nucleotide Metabolism
1. adenylate kinase (Inorganic triphosphate)
   AMP + Triphosphate <=> ADP + PPi  (cytosol)
   Genes: RCAP_RS01655

Aminobenzoate degradation
1. 4-Nitrophenyl phosphate phosphohydrolase, EC 3.1.3.1, 3.1.3.2, 3.1.3.41
   H2O + 4-Nitrophenyl phosphate => Phosphate + PNP  (cytosol)
   Genes: RCAP_RS18610 and RCAP_RS00825 and RCAP_RS18285 and RCAP_RS12185 and RCAP_RS13795 and RCAP_RS00685 and RCAP_RS05930 and RCAP_RS18400 and RCAP_RS06205 and RCAP_RS15765 and RCAP_RS10250 and RCAP_RS18600

superpathway of histidine, purine, and pyrimidine biosynthesis
1. (S)-dihydroorotate:quinone oxidoreductase, EC 1.3.3.1, 1.3.5.2
   S-Dihydroorotate + Ubiquinone-8 => Orotate + Ubiquinol-8  (cytosol)
   Genes: RCAP_RS12970

pentose phosphate pathway (oxidative branch) I
1. D-glucose-6-phosphate:NADP+ 1-oxidoreductase, EC 1.1.1.363, 1.1.1.49
   NADP + D-glucose-6-phosphate <=> NADPH + H+ + 6-phospho-D-glucono-1-5-lactone  (cytosol)
   Genes: zwf

Fatty acid activation
1. fatty-acid--CoA ligase (octadecenoate)
   ATP + CoA + octadecenoate => PPi + AMP + Octadecenoyl-CoA  (cytosol)
   Genes: RCAP_RS16950 and RCAP_RS15520 and RCAP_RS12060

Xylene degradation
1. propanal:NAD+ oxidoreductase (CoA-acylating), EC 1.2.1.-, 1.2.1.87
   NAD + CoA + Propanal <=> NADH + H+ + Propionyl-CoA  (cytosol)
   Genes: RCAP_RS10895

Lipid A-core biosynthesis (E. coli K-12)
1. heptosyltransferase I (LPS core synthesis), EC 2.4.-.-
   3 H+ + kdo2-lipid a + ADP-L-glycero-D-manno-heptose => ADP + heptosyl-kdo2-lipidA  (cytosol)
2. heptosyltransferase II (LPS core synthesis), EC 2.-.-.-
   ADP-L-glycero-D-manno-heptose + heptosyl-kdo2-lipidA => ADP + heptosyl-heptosyl-kdo2-lipidA  (cytosol)

Lipids
1. b-ketoacyl synthetase (n-C14:0)
   12 NADPH + Acetyl-CoA + 17 H+ + 6 Malonyl-CoA => 5 H2O + 12 NADP + 7 CoA + 6 CO2 + Myristic acid  (cytosol)

Threonine and Lysine Metabolism
1. diaminopimelate dehydrogenase
   NADPH + NH3 + 2 H+ + tetrahydrodipicolinate => NADP + meso-2,6-Diaminopimelate  (cytosol)

Transport, extracellular
1. calcium transport in/out via proton antiporter, EC 2.A.19.-.-
   Ca2+ [extracellular space] + H+ [cytosol] => Ca2+ [cytosol] + H+ [extracellular space]

Teichoic acid biosynthesis
1. trans-hexaprenyltranstransferase, EC 2.5.1.-, 2.5.1.30
   Isopentenyldiphosphate + all-trans-Hexaprenyl diphosphate => PPi + H+ + all-trans-Heptaprenyl diphosphate  (cytosol)

L-leucine degradation I
1. 4-methyl-2-oxopentanoate:NAD+ oxidoreductase (CoA-mehtylpropanoylating), EC 1.2.1.25
   NADH + CO2 + Isovaleryl-CoA => NAD + CoA + 4MOP  (cytosol)

L-lysine biosynthesis I
1. L-Aspartate-4-semialdehyde hydro-lyase (adding pyruvate and cyclizing), EC 4.2.1.52
   Pyruvate + L-Aspartate4-semialdehyde => 2 H2O + H+ + Dihydrodipicolinate  (cytosol)

Fatty acid synthesis
1. b-ketoacyl synthetase (n-C18:1)
   15 NADPH + Acetyl-CoA + 22 H+ + 8 Malonyl-CoA => 7 H2O + 15 NADP + 9 CoA + 8 CO2 + octadecenoate  (cytosol)